One subsystem of 2702.157 (emmamglass/bacterialvaginosis_interactions), a genome-scale metabolic model of Gardnerella vaginalis: 6 reactions and 5 genes.
The model file names no subsystems; reactions are grouped by the subsystem or pathway that their identifiers have in BiGG, VMH, KEGG or MetaCyc, so a group may be only a fragment of its pathway.
The model names genes by KEGG entries, such as atm:ANT_25940. These are probably homologs, not this organism's own genes.

- Ribose 1-phosphate + 5-FU => 5-Fluorouridine + Phosphate in the cytosol. 5-fluorouridine:phosphate alpha-D-ribosyltransferase (EC 2.4.2.3), encoded by atm:ANT_25940.
- 6-Methylmercaptopurine + PRPP <=> 6-Methylthioinosine-5'-monophosphate + PPi + H+ in the cytosol. 6-Methylthiopurine 5'-Monophosphate Ribonucleotide:Diphosphate Phospho-D-Ribosyltransferase (EC 2.4.2.8), encoded by gva:HMPREF0424_1133.
- Mercaptopurine + PRPP <=> 6-Thioinosine 5'-monophosphate + PPi + H+ in the cytosol. 6-Thioinosine 5'-Monophosphate:Diphosphate Phospho-D-Ribosyltransferase (EC 2.4.2.8), encoded by gva:HMPREF0424_1133.
- 6-Thioinosine 5'-monophosphate + H2O + NAD <=> 6-Thioxanthine 5'-monophosphate + NADH + H+ in the cytosol. 6-thioinosine 5'-monophosphate:NAD+ oxidoreductase (EC 1.1.1.205), encoded by gva:HMPREF0424_1082 or gva:HMPREF0424_0814.
- 6-Thioxanthine 5'-monophosphate + H2O + ATP + L-Glutamine <=> 6-Thioguanosine monophosphate + PPi + AMP + L-Glutamate + 3 H+ in the cytosol. 6-Thioxanthine 5'-Monophosphate:L-Glutamine Amido-Ligase (Amp-Forming) (EC 6.3.5.2), encoded by gva:HMPREF0424_0626.
- Thioguanine + PRPP <=> PPi + H+ + 6-Thioguanosine monophosphate in the cytosol. 6-Thioguanosine Monophosphate:Diphosphate Phospho-D-Ribosyltransferase (EC 2.4.2.8), encoded by gva:HMPREF0424_1133.

Genes: gva:HMPREF0424_0626, gva:HMPREF0424_1082, gva:HMPREF0424_0814, atm:ANT_25940, gva:HMPREF0424_1133

Subsystem: Drug metabolism - other enzymes